One subsystem of iCZ870_CGXII (zhangxinyuya/ecCZ870), a genome-scale metabolic model of an organism or community that the file does not name: 19 reactions and 21 genes.
The model file names no subsystems; reactions are grouped by the subsystem or pathway that their identifiers have in BiGG, VMH, KEGG or MetaCyc, so a group may be only a fragment of its pathway.

reaction | equation | compartment | EC | gene rule | PMID
Phosphoenolpyruvate:D-erythrose-4-phosphate C-(1-carboxyvinyl)transferase (phosphate hydrolysing, 2-carboxy-2-oxoethyl-forming) | H2O + Phosphoenolpyruvate + D-Erythrose4-phosphate => Phosphate + DAHP | cytosol | 2.5.1.54 | CEY17_RS10690 or CEY17_RS05570 | -
2-Dehydro-3-deoxy-D-arabino-heptonate 7-phosphate phosphate-lyase (cyclyzing) | DAHP => Phosphate + 5-Dehydroquinate | cytosol | 4.2.3.4 | aroB [CEY17_RS08665] | -
3-Dehydroquinate hydro-lyase_c0,4.2.1.10 | 5-Dehydroquinate => H2O + 3-Dehydroshikimate | cytosol | 4.2.1.10 | aroQ [CEY17_RS02395] | -
3-dehydroshikimate hydro-lyase,4.2.1.118 | 3-Dehydroshikimate => H2O + Protocatechuate | cytosol | 4.2.1.118 | qsuB [CEY17_RS02390] | -
Shikimate:NADP+ 3-oxidoreductase_c,refer https://doi.org/10.1111/mmi.12560 | NADPH + H+ + 3-Dehydroshikimate => NADP + Shikimate | cytosol | 1.1.1.25 | CEY17_RS08705 | -
ATP:shikimate 3-phosphotransferase | ATP + Shikimate => ADP + H+ + 3-phosphoshikimate | cytosol | 2.7.1.71 | CEY17_RS08670 | -
Phosphoenolpyruvate:3-phosphoshikimate 5-O-(1-carboxyvinyl)-transferase | Phosphoenolpyruvate + 3-phosphoshikimate => Phosphate + 5-O--1-Carboxyvinyl-3-phosphoshikimate | cytosol | 2.5.1.19 | aroA [CEY17_RS04105] | -
5-O-(1-Carboxyvinyl)-3-phosphoshikimate phosphate-lyase (chorismate-forming) | 5-O--1-Carboxyvinyl-3-phosphoshikimate => Phosphate + Chorismate | cytosol | 4.2.3.5 | aroC [CEY17_RS08675] | -
Chorismate pyruvate-lyase (amino-accepting) | L-Glutamine + Chorismate => Pyruvate + L-Glutamate + H+ + Anthranilate | cytosol | 4.1.3.27 | CEY17_RS15755 and CEY17_RS15760 | -
N-(5-Phospho-D-ribosyl)anthranilate:pyrophosphate phosphoribosyl-transferase | Anthranilate + PRPP => PPi + H+ + N-5-phosphoribosyl-anthranilate | cytosol | 2.4.2.18 | trpD [CEY17_RS15765] | -
N-(5-Phospho-beta-D-ribosyl)anthranilate ketol-isomerase | N-5-phosphoribosyl-anthranilate <=> 1-(2-carboxyphenylamino)-1-deoxyribulose 5-phosphate | cytosol | 5.3.1.24 | - | -
1-(2-Carboxyphenylamino)-1-deoxy-D-ribulose-5-phosphate carboxy-lyase(cyclizing) | H+ + 1-(2-carboxyphenylamino)-1-deoxyribulose 5-phosphate => H2O + CO2 + Indoleglycerol phosphate | cytosol | 4.1.1.48 | trpCF [CEY17_RS15770] or CEY17_RS10255 | -
(1S,2R)-1-C-(indol-3-yl)glycerol 3-phosphate D-glyceraldehyde-3-phosphate-lyase | Indoleglycerol phosphate <=> Glyceraldehyde3-phosphate + indol | cytosol | 4.1.2.8 | trpB [CEY17_RS15775] | -
L-serine hydro-lyase (adding indole; L-tryptophan-forming) | L-Serine + indol => H2O + L-Tryptophan | cytosol | 4.2.1.122 | trpA [CEY17_RS15780] | -
Chorismate pyruvatemutase | Chorismate => Prephenate | cytosol | 5.4.99.5 | CEY17_RS04645 | -
prephenate hydro-lyase (decarboxylating; phenylpyruvate-forming) | H+ + Prephenate => H2O + CO2 + Phenylpyruvate | cytosol | 4.2.1.51 | pheA [CEY17_RS14775] | -
Prephenate:NAD+ oxidoreductase(decarboxylating) | NAD + Prephenate => NADH + CO2 + p-hydroxyphenylpyruvate | cytosol | 1.3.1.12 | CEY17_RS01335 | -
Shikimate:NADP+ 3-oxidoreductase | NADP + Shikimate => NADPH + H+ + 3-Dehydroshikimate | cytosol | 1.1.1.25 | CEY17_RS02400 and CEY17_RS06195 | -
L-quinate:NAD+ 3-oxidoreductase | NAD + Quinate => NADH + H+ + 5-Dehydroquinate | cytosol | 1.1.1.24 | CEY17_RS02400 | -

Genes: trpA, CEY17_RS15755, CEY17_RS15760, trpD, pheA, qsuB, aroC, CEY17_RS04645, CEY17_RS01335, CEY17_RS10690, CEY17_RS05570, CEY17_RS02400, trpB, CEY17_RS08670, CEY17_RS06195, CEY17_RS08705, aroB, aroQ, aroA, trpCF, CEY17_RS10255

Subsystem: Phenylalanine, tyrosine and tryptophan biosynthesis